Cardiolipin Biosynthesis CL(11:0/a-13:0/i-15:0/16:0) (SMP0185981)

Organism: Homo sapiens
Category: Metabolite Pathway / Metabolic

Description:
Cardiolipin (CL) is an important component of the inner mitochondrial membrane where it constitutes about 20% of the total lipid composition. It is essential for the optimal function of numerous enzymes that are involved in mitochondrial energy metabolism (Wikipedia). Cardiolipin biosynthesis occurs mainly in the mitochondria, but there also exists an alternative synthesis route for CDP-diacylglycerol that takes place in the endoplasmic reticulum. This second route may supplement this pathway. All membrane-localized enzymes are coloured dark green in the image. First, dihydroxyacetone phosphate (or glycerone phosphate) from glycolysis is used by the cytosolic enzyme glycerol-3-phosphate dehydrogenase [NAD(+)] to synthesize sn-glycerol 3-phosphate. Second, the mitochondrial outer membrane enzyme glycerol-3-phosphate acyltransferase esterifies an acyl-group to the sn-1 position of sn-glycerol 3-phosphate to form 1-acyl-sn-glycerol 3-phosphate (lysophosphatidic acid or LPA). Third, the enzyme 1-acyl-sn-glycerol-3-phosphate acyltransferase converts LPA into phosphatidic acid (PA or 1,2-diacyl-sn-glycerol 3-phosphate) by esterifying an acyl-group to the sn-2 position of the glycerol backbone. PA is then transferred to the inner mitochondrial membrane to continue cardiolipin synthesis. Fourth, magnesium-dependent phosphatidate cytidylyltransferase catalyzes the conversion of PA into CDP-diacylglycerol. Fifth, CDP-diacylglycerol--glycerol-3-phosphate 3-phosphatidyltransferase synthesizes phosphatidylglycerophosphate (PGP). Sixth, phosphatidylglycerophosphatase and protein-tyrosine phosphatase dephosphorylates PGP to form phosphatidylglycerol (PG). Last, cardiolipin synthase catalyzes the synthesis of cardiolipin by transferring a phosphatidyl group from a second CDP-diacylglycerol to PG. It requires a divalent metal cation cofactor.

Proteins:
Glycerol-3-phosphate dehydrogenase [NAD(+)], cytoplasmic (GPD1, P21695); 1-Acyl-sn-glycerol-3-phosphate acyltransferase epsilon (AGPAT5, Q9NUQ2); Phosphatidate cytidylyltransferase 2 (CDS2, O95674); CDP-diacylglycerol--glycerol-3-phosphate 3-phosphatidyltransferase, mitochondrial (PGS1, Q32NB8); Phosphatidylglycerophosphatase and protein-tyrosine phosphatase 1 (PTPMT1, Q8WUK0); Cardiolipin synthase (CRLS1, Q9UJA2); Glycerol-3-phosphate acyltransferase

Genes in the diagram:
GPAM

Metabolites:
Anteisotridecanoyl-CoA; Coenzyme A; Cytidine monophosphate; Cytidine triphosphate; Dihydroxyacetone phosphate; Glycerol 3-phosphate; Hydrogen Ion; NAD; NADH; PG(16:0/16:0); Phosphate; Pyrophosphate; Undecanoyl-CoA; Water

Reactions among these elements:
1. Dihydroxyacetone phosphate + NADH => Glycerol 3-phosphate + NAD; catalysed by Glycerol-3-phosphate dehydrogenase [NAD(+)], cytoplasmic (GPD1)

References:
PMID 16678169, PMID 21173190, PMID 22409430, PMID 18238778, PMID 16460752, PMID 24549054, PMID 7772607, PMID 14702039, PMID 17974005